One subsystem of Path2Models BMID000000140312, a genome-scale metabolic model of Brachyspira hyodysenteriae (strain ATCC 49526 / WA1): 21 reactions and 15 genes.
The model assigns no subsystems; reactions are grouped by the KEGG pathway of their KEGG reaction, so a group may be only a fragment of its pathway. Arrows are two-way because the pipeline did not curate directions.

reaction | equation | compartment | EC | gene rule | PMID
R03898 | H2O + citraconate(2-) ⇌ D-erythro-3-methylmalate(2-) | intracellular | 4.2.1.35 | BHWA1_01042 or BHWA1_01043 | -
(2R,3S)-3-methylmalate:NAD+ oxidoreductase | NADH(2-) + CO(2) + 2-oxobutanoate ⇌ D-erythro-3-methylmalate(2-) + NAD(+) | intracellular | 1.1.1.85, 1.1.1.n5 | BHWA1_01041 | -
3-Isopropylmalate:NAD+ oxidoreductase | H(+) + NADH(2-) + (2S)-2-isopropyl-3-oxosuccinate(2-) ⇌ NAD(+) + (2R,3S)-3-isopropylmalate(2-) | intracellular | 1.1.1.85 | BHWA1_01041 | -
3-Isopropylmalate hydro-lyase | (2R,3S)-3-isopropylmalate(2-) ⇌ 2-isopropylmaleate(2-) + H2O | intracellular | 4.2.1.33 | BHWA1_01042 or BHWA1_01043 or MetaCyc_GJI7_1037_MONOMER or MetaCyc_GJI7_1038_MONOMER | -
2-Isopropylmalate hydro-lyase | (2S)-2-isopropylmalate(2-) ⇌ 2-isopropylmaleate(2-) + H2O | intracellular | 4.2.1.33 | BHWA1_01042 or BHWA1_01043 or MetaCyc_GJI7_1037_MONOMER or MetaCyc_GJI7_1038_MONOMER | -
2-Acetolactate methylmutase | 3-hydroxy-3-methyl-2-oxobutanoate ⇌ 2-acetyllactate | intracellular | 1.1.1.86, 5.4.99.3 | BHWA1_01045 | -
pyruvate:pyruvate acetaldehydetransferase (decarboxylating) | H(+) + 2 pyruvate ⇌ CO(2) + 2-acetyllactate | intracellular | 2.2.1.6, 4.1.3.18 | BHWA1_01046 or BHWA1_01047 or MetaCyc_GJI7_1041_MONOMER or MetaCyc_GJI7_1042_MONOMER | -
pyruvate:2-oxobutanoate acetaldehydetransferase (decarboxylating) | H(+) + 2-oxobutanoate + pyruvate ⇌ (S)-2-hydroxy-2-ethyl-3-oxobutanoate + CO(2) | intracellular | 2.2.1.6, 4.1.3.18 | BHWA1_01046 or BHWA1_01047 or MetaCyc_GJI7_1041_MONOMER or MetaCyc_GJI7_1042_MONOMER | -
(S)-2-Aceto-2-hydroxybutanoate:NADP+ oxidoreductase (isomerizing) | (S)-2-hydroxy-2-ethyl-3-oxobutanoate ⇌ (R)-3-hydroxy-3-methyl-2-oxopentanoate | intracellular | 1.1.1.86, 5.4.99.3 | BHWA1_01045 | -
(R)-2,3-Dihydroxy-3-methylpentanoate:NADP+ oxidoreductase (isomerizing) | H(+) + (R)-3-hydroxy-3-methyl-2-oxopentanoate + NADPH ⇌ (2R,3R)-2,3-dihydroxy-3-methylpentanoate + NADP(+) | intracellular | 1.1.1.86 | BHWA1_01045 | -
(R)-2,3-Dihydroxy-3-methylpentanoate hydro-lyase | H2O + (S)-3-methyl-2-oxovalerate ⇌ (2R,3R)-2,3-dihydroxy-3-methylpentanoate | intracellular | 4.2.1.9 | BHWA1_00134 or MetaCyc_GJI7_134_MONOMER | -
(R)-2,3-Dihydroxy-3-methylbutanoate:NADP+ oxidoreductase (isomerizing) | H(+) + 3-hydroxy-3-methyl-2-oxobutanoate + NADPH ⇌ NADP(+) + 2,3-dihydroxy-3-methylbutanoate | intracellular | 1.1.1.86 | BHWA1_01045 | -
2,3-Dihydroxy-3-methylbutanoate hydro-lyase | 2,3-dihydroxy-3-methylbutanoate ⇌ H2O + 3-methyl-2-oxobutanoate | intracellular | 4.2.1.9 | BHWA1_00134 or MetaCyc_GJI7_134_MONOMER | -
acetyl-CoA:3-methyl-2-oxobutanoate C-acetyltransferase (thioester-hydrolysing, carboxymethyl-forming) | H2O + acetyl-CoA(4-) + 3-methyl-2-oxobutanoate ⇌ H(+) + CoA + (2S)-2-isopropylmalate(2-) | intracellular | 2.3.3.13, 4.1.3.12 | BHWA1_01044 or MetaCyc_GJI7_1039_MONOMER | -
L-Valine:2-oxoglutarate aminotransferase | 3-methyl-2-oxobutanoate + L-glutamate ⇌ L-valine zwitterion + 2-oxoglutarate | intracellular | 2.6.1.42, 2.6.1.6 | - | -
L-Isoleucine:2-oxoglutarate aminotransferase | 2-oxoglutarate + L-isoleucine zwitterion ⇌ (S)-3-methyl-2-oxovalerate + L-glutamate | intracellular | 2.6.1.42, 2.6.1.67 | - | -
L-Leucine:2-oxoglutarate aminotransferase | 4-methyl-2-oxopentanoate + L-glutamate ⇌ L-leucine zwitterion + 2-oxoglutarate | intracellular | 2.6.1.42, 2.6.1.6, 2.6.1.67 | - | -
R01652 | H(+) + (2S)-2-isopropyl-3-oxosuccinate(2-) ⇌ CO(2) + 4-methyl-2-oxopentanoate | intracellular | 1.1.1.85 | BHWA1_01041 | -
(R)-2-Methylmalate hydro-lyase | H2O + citraconate(2-) ⇌ D-citramalate(2-) | intracellular | 4.2.1.35 | BHWA1_01042 or BHWA1_01043 or MetaCyc_GJI7_1038_MONOMER | -
R07399 | H2O + acetyl-CoA(4-) + pyruvate ⇌ H(+) + CoA + D-citramalate(2-) | intracellular | 2.3.1.182 | MetaCyc_GJI7_1039_MONOMER | -
L-threonine ammonia-lyase (2-oxobutanoate-forming) | NH4(+) + 2-oxobutanoate ⇌ L-threonine zwitterion | intracellular | 4.3.1.19 | MetaCyc_GJI7_610_MONOMER | -

Genes: BHWA1_01042, BHWA1_01043, BHWA1_01041, BHWA1_01045, MetaCyc_GJI7_1037_MONOMER, MetaCyc_GJI7_1038_MONOMER, BHWA1_01044, MetaCyc_GJI7_1039_MONOMER, BHWA1_00134, MetaCyc_GJI7_134_MONOMER, BHWA1_01046, BHWA1_01047, MetaCyc_GJI7_1041_MONOMER, MetaCyc_GJI7_1042_MONOMER, MetaCyc_GJI7_610_MONOMER

Subsystem: Valine, leucine and isoleucine biosynthesis